A KEGG organism pathway
Organism: Pantoea ananatis AJ13355 (Prokaryotes > Bacteria > Enterobacteria > Pantoea)
The steps and any description are KEGG's general ones. This genome's genes are matched to them by orthology.

[Reaction sequence 1]
1. L-Glutamate => N-Acetyl-L-glutamate. Acetyl-CoA + L-Glutamate <=> CoA + N-Acetyl-L-glutamate (R00259, EC 2.3.1.1). Catalysed by amino-acid N-acetyltransferase: argA (PAJ_2380).
2. N-Acetyl-L-glutamate => N-Acetyl-L-glutamate 5-phosphate. ATP + N-Acetyl-L-glutamate <=> ADP + N-Acetyl-L-glutamate 5-phosphate (R02649, EC 2.7.2.8). Catalysed by acetylglutamate kinase: argB (PAJ_3060).
3. N-Acetyl-L-glutamate 5-phosphate => N-Acetyl-L-glutamate 5-semialdehyde. N-Acetyl-L-glutamate 5-semialdehyde + Orthophosphate + NADP+ <=> N-Acetyl-L-glutamate 5-phosphate + NADPH + H+ (R03443, EC 1.2.1.38). Catalysed by N-acetyl-gamma-glutamyl-phosphate reductase: argC (PAJ_3061).
4. N-Acetyl-L-glutamate 5-semialdehyde => N-Acetylornithine. N-Acetylornithine + 2-Oxoglutarate <=> N-Acetyl-L-glutamate 5-semialdehyde + L-Glutamate (R02283, EC 2.6.1.11). Catalysed by acetylornithine/N-succinyldiaminopimelate aminotransferase: argD (PAJ_2880).
5. N-Acetylornithine => L-Ornithine. N-Acetylornithine + H2O <=> Acetate + L-Ornithine (R00669, EC 3.5.1.16). Catalysed by acetylornithine deacetylase: argE (PAJ_0189), argE (PAJ_3062).

[Reaction sequence 2]
1. Carbamoyl phosphate + L-Ornithine => L-Citrulline. Carbamoyl phosphate + L-Ornithine <=> Orthophosphate + L-Citrulline (R01398, EC 2.1.3.3). Catalysed by ornithine carbamoyltransferase: argI (PAJ_3637).
2. L-Citrulline + L-Aspartate => N-(L-Arginino)succinate. ATP + L-Citrulline + L-Aspartate <=> AMP + Diphosphate + N-(L-Arginino)succinate (R01954, EC 6.3.4.5). Catalysed by argininosuccinate synthase: argG (PAJ_3059).
3. N-(L-Arginino)succinate => L-Arginine + Fumarate. N-(L-Arginino)succinate <=> Fumarate + L-Arginine (R01086, EC 4.3.2.1). Catalysed by argininosuccinate lyase: argH (PAJ_3058).

[Reaction sequence 3 (genes listed for only part of it)]
1. Ammonia => L-Glutamine. ATP + L-Glutamate + Ammonia <=> ADP + Orthophosphate + L-Glutamine (R00253, EC 6.3.1.2). Catalysed by glutamine synthetase: glnA (PAJ_3152).
2. L-Glutamine => Carbamoyl phosphate. 2 ATP + L-Glutamine + HCO3- + H2O <=> 2 ADP + Orthophosphate + L-Glutamate + Carbamoyl phosphate (R00575, EC 6.3.5.5). Catalysed by carbamoyl-phosphate synthase large subunit: carB (PAJ_0021); carbamoyl-phosphate synthase small subunit: carA (PAJ_0020).
3. Carbamoyl phosphate => L-Citrulline. Reaction R01398 (argI), as in step 1 of reaction sequence 2.
4. L-Citrulline => N-(L-Arginino)succinate. Reaction R01954 (argG), as in step 2 of reaction sequence 2.
5. N-(L-Arginino)succinate => L-Arginine. Reaction R01086 (argH), as in step 3 of reaction sequence 2.
6. L-Arginine => CO2 + Ammonia. Reaction R13308. No gene is listed for this step.

[Further reactions]
* N-Acetyl-L-citrulline => L-Citrulline. N-Acetyl-L-citrulline + H2O <=> Acetate + L-Citrulline (R09107, EC 3.5.1.16). Catalysed by acetylornithine deacetylase: argE.
* L-Glutamate <=> Ammonia. L-Glutamate + NAD+ + H2O <=> 2-Oxoglutarate + Ammonia + NADH + H+ (R00243, EC 1.4.1.3). Catalysed by glutamate dehydrogenase (NAD(P)+): gdhA (PAJ_p0043).
* L-Glutamate <=> Ammonia. L-Glutamate + NADP+ + H2O <=> 2-Oxoglutarate + Ammonia + NADPH + H+ (R00248, EC 1.4.1.3). Catalysed by glutamate dehydrogenase (NAD(P)+): gdhA.
* L-Glutamine => Ammonia. L-Glutamine + H2O <=> L-Glutamate + Ammonia (R00256, EC 3.5.1.2, 6.3.5.5). Catalysed by glutaminase: glsA1 (PAJ_p0132); carbamoyl-phosphate synthase large subunit: carB; carbamoyl-phosphate synthase small subunit: carA.
* Urea <=> Urea-1-carboxylate. ATP + Urea + HCO3- <=> ADP + Orthophosphate + Urea-1-carboxylate (R00774, EC 6.3.4.6). Catalysed by urea/guanidine carboxylase: PAJ_3781, PAJ_p0218.
* 2-Oxoglutarate => L-Glutamate. L-Alanine + 2-Oxoglutarate <=> Pyruvate + L-Glutamate (R00258, EC 2.6.1.2). Catalysed by alanine-synthesizing transaminase: yfbQ (PAJ_1926).
* 2-Oxoglutarate => L-Glutamate. L-Aspartate + 2-Oxoglutarate <=> Oxaloacetate + L-Glutamate (R00355, EC 2.6.1.1). Catalysed by aspartate aminotransferase: aspC (PAJ_0692).

[Compounds on the reference map, across all species]
CO2; Ammonia; L-Glutamate; 2-Oxoglutarate; L-Aspartate; L-Arginine; L-Glutamine; L-Ornithine; Urea; Fumarate; Carbamoyl phosphate; L-Citrulline; N-Acetylornithine; N-Acetyl-L-glutamate; Urea-1-carboxylate; N-Acetyl-L-glutamate 5-semialdehyde; N-(L-Arginino)succinate; N-Acetyl-L-glutamate 5-phosphate; N-Acetyl-L-citrulline; LysW-L-glutamate; LysW-L-glutamyl 5-phosphate; LysW-L-glutamate 5-semialdehyde; LysW-L-ornithine

The pathway described above: Arginine biosynthesis - Pantoea ananatis AJ13355
KEGG pathway paj00220
Class: Metabolism > Amino acid metabolism

[Modules complete in this genome]
* Ornithine biosynthesis, glutamate => ornithine (M00028)
* Arginine biosynthesis, ornithine => arginine (M00844)

[Related pathways]
* Citrate cycle (TCA cycle); Pyrimidine metabolism; Alanine, aspartate and glutamate metabolism; Arginine and proline metabolism; D-Amino acid metabolism; Nitrogen metabolism
